One subsystem of 1631871.0 (lanl/friendlyNets), a genome-scale metabolic model of Weissella thailandensis: 3 reactions and 3 genes.
The model file names no subsystems; reactions are grouped by the subsystem or pathway that their identifiers have in BiGG, VMH, KEGG or MetaCyc, so a group may be only a fragment of its pathway.

1. UDP-N-acetylmuramate:L-alanine ligase (ADP-forming), EC 6.3.2.8
   UDP-MurNAc + ATP + L-Alanine => UDP-N-acetylmuramoyl-L-alanine + ADP + Phosphate + H+  (cytosol)
   Genes: WP_075269691.1

2. UDP-N-acetylmuramoyl-L-alanine:D-glutamate ligase(ADP-forming), EC 6.3.2.9
   D-Glutamate + ATP + UDP-N-acetylmuramoyl-L-alanine => ADP + Phosphate + H+ + UDP-N-acetylmuramoyl-L-alanyl-D-glutamate  (cytosol)
   Genes: WP_075270023.1

3. glutamate racemase, EC 5.1.1.3
   L-Glutamate <=> D-Glutamate  (cytosol)
   Genes: WP_237342616.1

Subsystem: D-Glutamine and D-glutamate metabolism